Phenylalanine metabolism in an organism or community that the file does not name
Subsystem of Salmonella_KBase_DEMETER (hzauzqy/Exogenous-Nutrients), a genome-scale metabolic model of an organism or community that the file does not name. It holds 11 reactions and 19 genes.

1. L-Arogenate hydro-lyase (AROH), EC 4.2.1.51, 4.2.1.91
   L-Arogenate + H+ → CO2 + H2O + L-phenylalanine  (cytosol)
   Genes: Salmonella_bongori_N268_08.fna_assembly.RAST.CDS.2178

2. Phenylalanine Transaminase (PHETA1), EC 2.6.1.1, 2.6.1.5, 2.6.1.57
   2-Oxoglutarate + L-phenylalanine ⇌ L-glutamate + keto-phenylpyruvate  (cytosol)
   Genes: Salmonella_bongori_N268_08.fna_assembly.RAST.CDS.4278 or Salmonella_bongori_N268_08.fna_assembly.RAST.CDS.2235 or Salmonella_bongori_N268_08.fna_assembly.RAST.CDS.2869 or Salmonella_bongori_N268_08.fna_assembly.RAST.CDS.931 or Salmonella_bongori_N268_08.fna_assembly.RAST.CDS.2377

3. 3-deoxy-D-arabino-heptulosonate 7-phosphate synthetase (DDPA), EC 2.5.1.54
   D-Erythrose 4-phosphate + H2O + Phosphoenolpyruvate → 2-Dehydro-3-deoxy-D-arabino-heptonate 7-phosphate + phosphate  (cytosol)
   Genes: Salmonella_bongori_N268_08.fna_assembly.RAST.CDS.1417 or Salmonella_bongori_N268_08.fna_assembly.RAST.CDS.730 or Salmonella_bongori_N268_08.fna_assembly.RAST.CDS.2768

4. 3-dehydroquinate synthase (DHQS), EC 4.2.3.4
   2-Dehydro-3-deoxy-D-arabino-heptonate 7-phosphate → 3-Dehydroquinate + phosphate  (cytosol)
   Genes: Salmonella_bongori_N268_08.fna_assembly.RAST.CDS.3595

5. 3-dehydroquinate dehydratase, irreversible (DHQTi), EC 4.2.1.10
   3-Dehydroquinate → 3-Dehydroshikimate + H2O  (cytosol)
   Genes: Salmonella_bongori_N268_08.fna_assembly.RAST.CDS.1421

6. shikimate dehydrogenase (SHK3Dr), EC 1.1.1.25, 1.1.1.282
   3-Dehydroshikimate + H+ + NADPH ⇌ NADP+ + Shikimate  (cytosol)
   Genes: Salmonella_bongori_N268_08.fna_assembly.RAST.CDS.3511

7. shikimate kinase (SHKK), EC 2.7.1.71
   ATP + Shikimate → ADP + H+ + Shikimate 5-phosphate  (cytosol)
   Genes: Salmonella_bongori_N268_08.fna_assembly.RAST.CDS.348 or Salmonella_bongori_N268_08.fna_assembly.RAST.CDS.3596

8. 3-phosphoshikimate 1-carboxyvinyltransferase (PSCVT), EC 2.5.1.19
   Phosphoenolpyruvate + Shikimate 5-phosphate ⇌ 5-O-(1-Carboxyvinyl)-3-phosphoshikimate + phosphate  (cytosol)
   Genes: Salmonella_bongori_N268_08.fna_assembly.RAST.CDS.2767 or Salmonella_bongori_N268_08.fna_assembly.RAST.CDS.910

9. chorismate synthase (CHORS), EC 4.2.3.5
   5-O-(1-Carboxyvinyl)-3-phosphoshikimate → chorismate + phosphate  (cytosol)
   Genes: Salmonella_bongori_N268_08.fna_assembly.RAST.CDS.2529

10. chorismate mutase (CHORM), EC 5.4.99.5
   chorismate → Prephenate  (cytosol)
   Genes: Salmonella_bongori_N268_08.fna_assembly.RAST.CDS.2767 or Salmonella_bongori_N268_08.fna_assembly.RAST.CDS.2765 or Salmonella_bongori_N268_08.fna_assembly.RAST.CDS.2765 or Salmonella_bongori_N268_08.fna_assembly.RAST.CDS.2178 or Salmonella_bongori_N268_08.fna_assembly.RAST.CDS.1236

11. prephenate dehydratase (PPNDH), EC 4.2.1.51, 4.2.1.91
   H+ + Prephenate → CO2 + H2O + keto-phenylpyruvate  (cytosol)
   Genes: Salmonella_bongori_N268_08.fna_assembly.RAST.CDS.2765 or Salmonella_bongori_N268_08.fna_assembly.RAST.CDS.2767 or Salmonella_bongori_N268_08.fna_assembly.RAST.CDS.2178 or Salmonella_bongori_N268_08.fna_assembly.RAST.CDS.2765

Genes: Salmonella_bongori_N268_08.fna_assembly.RAST.CDS.2178, Salmonella_bongori_N268_08.fna_assembly.RAST.CDS.2767, Salmonella_bongori_N268_08.fna_assembly.RAST.CDS.2765, Salmonella_bongori_N268_08.fna_assembly.RAST.CDS.1236, Salmonella_bongori_N268_08.fna_assembly.RAST.CDS.2529, Salmonella_bongori_N268_08.fna_assembly.RAST.CDS.1417, Salmonella_bongori_N268_08.fna_assembly.RAST.CDS.730, Salmonella_bongori_N268_08.fna_assembly.RAST.CDS.2768, Salmonella_bongori_N268_08.fna_assembly.RAST.CDS.3595, Salmonella_bongori_N268_08.fna_assembly.RAST.CDS.1421, Salmonella_bongori_N268_08.fna_assembly.RAST.CDS.4278, Salmonella_bongori_N268_08.fna_assembly.RAST.CDS.2235, Salmonella_bongori_N268_08.fna_assembly.RAST.CDS.2869, Salmonella_bongori_N268_08.fna_assembly.RAST.CDS.931, Salmonella_bongori_N268_08.fna_assembly.RAST.CDS.2377, Salmonella_bongori_N268_08.fna_assembly.RAST.CDS.910, Salmonella_bongori_N268_08.fna_assembly.RAST.CDS.3511, Salmonella_bongori_N268_08.fna_assembly.RAST.CDS.348, Salmonella_bongori_N268_08.fna_assembly.RAST.CDS.3596